Lysine metabolism in Saccharomyces cerevisiae S288C
Subsystem of Model Exported from COBRA Toolbox (hongzhonglu/yeast_GEM_multi_omics_analysis), a genome-scale metabolic model of Saccharomyces cerevisiae S288C. It holds 8 reactions and 13 genes.

- 2-oxoadipic acid + L-glutamate ⇌ 2-oxoglutarate + L-2-aminoadipate in the cytoplasm. 2-aminoadipate transaminase, encoded by YER152C or ARO8 or BNA3.
- ATP + H+ + L-2-aminoadipate + NADPH → AMP + diphosphate + L-allysine + NADP(+) in the cytoplasm. L-aminoadipate-semialdehyde dehydrogenase (NADPH), encoded by LYS2 and LYS5.
- H+ + L-allysine + L-glutamate + NADPH → H2O + L-saccharopine + NADP(+) in the cytoplasm. saccharopine dehydrogenase (NADP, L-glutamate forming), encoded by LYS9.
- H2O + L-saccharopine + NAD → 2-oxoglutarate + H+ + L-lysine + NADH in the cytoplasm. saccharopine dehydrogenase (NAD, L-lysine forming), encoded by LYS1.
- homocitrate ⇌ but-1-ene-1,2,4-tricarboxylic acid + H2O in the cytoplasm. 2-methylcitrate dehydratase, encoded by LYS4. MetaNetX ID curated (PR #220)
- but-1-ene-1,2,4-tricarboxylic acid + H2O ⇌ homoisocitrate in the cytoplasm. homoacontinate hydratase, encoded by ACO2 or LYS4.
- homoisocitrate + NAD → 2-oxoadipic acid + CO2 + NADH in the cytoplasm. homoisocitrate dehydrogenase, encoded by LYS12. model.S(606,430) curated (PR #222)
- S-adenosyl-L-methionine + L-lysine-[histone] ⇌ H+ + S-adenosyl-L-homocysteine + N6-methyl-L-lysine-[histone] in the cytoplasm. S-Adenosyl-L-methionine:histone-L-lysine N6-methyltransferase, encoded by SET1 or DOT1 or SET2. added after new annotation (PR #142)